oleate beta-oxidation in an organism or community that the file does not name (part 2 of 2)
Subsystem of Mada85 (Talon-Jost/SynCom), a genome-scale metabolic model of an organism or community that the file does not name. It holds 113 reactions and 18 genes.

66. trans-2-Methyl-5-isopropylhexa-2,5-dienoyl-CoA hydro-lyase (rxn04275_c0), EC 4.2.1.17
   H2O + trans-2-Methyl-5-isopropylhexa-2,5-dienoyl-CoA <-> 3-Hydroxy-2,6-dimethyl-5-methylene-heptanoyl-CoA  (cytosol)
   Genes: gnl_DSMZ_unitig_0_quiver_consensus_3280824_3278668 or gnl_DSMZ_unitig_0_quiver_consensus_41899_44052
   KEGG R06412; MetaNetX MNXR110229

67. (S)-3-hydroxyacyl-CoA:NAD+ oxidoreductase (rxn04750_c0), EC 1.1.1.35
   H+ + NADH + 3-Oxoadipyl-CoA -> NAD + (3S)-3-Hydroxyadipyl-CoA  (cytosol)
   Genes: gnl_DSMZ_unitig_0_quiver_consensus_3280824_3278668 or gnl_DSMZ_unitig_0_quiver_consensus_41899_44052
   KEGG R06941; MetaNetX MNXR100555

68. (3S)-3-hydroxyacyl-CoA hydro-lyase (rxn04751_c0), EC 4.2.1.17
   H2O + 5-Carboxy-2-pentenoyl-CoA <-> H+ + (3S)-3-Hydroxyadipyl-CoA  (cytosol)
   Genes: gnl_DSMZ_unitig_0_quiver_consensus_3280824_3278668 or gnl_DSMZ_unitig_0_quiver_consensus_41899_44052
   MetaNetX MNXR110666

69. FACOAL140(ISO) (rxn05247_c0), EC 6.2.1.2, 6.2.1.3
   ATP + CoA + fa1 -> PPi + AMP + fa1coa  (cytosol)
   Genes: gnl_DSMZ_unitig_0_quiver_consensus_1211454_1209952 or gnl_DSMZ_unitig_0_quiver_consensus_3286483_3284906 or gnl_DSMZ_unitig_0_quiver_consensus_3289985_3288405 or gnl_DSMZ_unitig_0_quiver_consensus_516706_518142 or gnl_DSMZ_unitig_0_quiver_consensus_912892_911357

70. FACOAL150(anteiso) (rxn05248_c0), EC 6.2.1.2, 6.2.1.3
   ATP + CoA + fa4 -> PPi + AMP + fa4coa  (cytosol)
   Genes: gnl_DSMZ_unitig_0_quiver_consensus_1211454_1209952 or gnl_DSMZ_unitig_0_quiver_consensus_3286483_3284906 or gnl_DSMZ_unitig_0_quiver_consensus_3289985_3288405 or gnl_DSMZ_unitig_0_quiver_consensus_516706_518142 or gnl_DSMZ_unitig_0_quiver_consensus_912892_911357

71. FACOAL150(ISO) (rxn05249_c0), EC 6.2.1.2, 6.2.1.3
   ATP + CoA + fa3 -> PPi + AMP + fa3coa  (cytosol)
   Genes: gnl_DSMZ_unitig_0_quiver_consensus_1211454_1209952 or gnl_DSMZ_unitig_0_quiver_consensus_3286483_3284906 or gnl_DSMZ_unitig_0_quiver_consensus_3289985_3288405 or gnl_DSMZ_unitig_0_quiver_consensus_516706_518142 or gnl_DSMZ_unitig_0_quiver_consensus_912892_911357

72. FACOAL160(ISO) (rxn05250_c0), EC 6.2.1.2, 6.2.1.3
   ATP + CoA + fa6 -> PPi + AMP + fa6coa  (cytosol)
   Genes: gnl_DSMZ_unitig_0_quiver_consensus_1211454_1209952 or gnl_DSMZ_unitig_0_quiver_consensus_3286483_3284906 or gnl_DSMZ_unitig_0_quiver_consensus_3289985_3288405 or gnl_DSMZ_unitig_0_quiver_consensus_516706_518142 or gnl_DSMZ_unitig_0_quiver_consensus_912892_911357

73. FACOAL170(anteiso) (rxn05251_c0), EC 6.2.1.2, 6.2.1.3
   ATP + CoA + fa12 -> PPi + AMP + fa12coa  (cytosol)
   Genes: gnl_DSMZ_unitig_0_quiver_consensus_1211454_1209952 or gnl_DSMZ_unitig_0_quiver_consensus_3286483_3284906 or gnl_DSMZ_unitig_0_quiver_consensus_3289985_3288405 or gnl_DSMZ_unitig_0_quiver_consensus_516706_518142 or gnl_DSMZ_unitig_0_quiver_consensus_912892_911357

74. FACOAL170(ISO) (rxn05252_c0), EC 6.2.1.2, 6.2.1.3
   ATP + CoA + fa11 -> PPi + AMP + fa11coa  (cytosol)
   Genes: gnl_DSMZ_unitig_0_quiver_consensus_1211454_1209952 or gnl_DSMZ_unitig_0_quiver_consensus_3286483_3284906 or gnl_DSMZ_unitig_0_quiver_consensus_3289985_3288405 or gnl_DSMZ_unitig_0_quiver_consensus_516706_518142 or gnl_DSMZ_unitig_0_quiver_consensus_912892_911357

75. acyl-coenzyme A ligase (rxn05736_c0), EC 6.2.1.2, 6.2.1.3
   ATP + CoA + Myristic acid -> PPi + H+ + AMP + Myristoyl-CoA  (cytosol)
   Genes: gnl_DSMZ_unitig_0_quiver_consensus_1211454_1209952 or gnl_DSMZ_unitig_0_quiver_consensus_3286483_3284906 or gnl_DSMZ_unitig_0_quiver_consensus_3289985_3288405 or gnl_DSMZ_unitig_0_quiver_consensus_516706_518142 or gnl_DSMZ_unitig_0_quiver_consensus_912892_911357

76. (3S)-3-Hydroxyacyl-CoA hydro-lyase (rxn06216_c0), EC 4.2.1.17
   (S)-3-Hydroxyacyl-CoA <-> H2O + trans-2-Enoyl-CoA  (cytosol)
   Genes: gnl_DSMZ_unitig_0_quiver_consensus_3280824_3278668 or gnl_DSMZ_unitig_0_quiver_consensus_41899_44052
   KEGG R02685; MetaNetX MNXR107667

77. (3R)-3-Hydroxyacyl-CoA hydro-lyase (rxn06347_c0), EC 4.2.1.17
   (R)-3-Hydroxyacyl-CoA <-> H2O + cis-2,3-Dehydroacyl-CoA  (cytosol)
   Genes: gnl_DSMZ_unitig_0_quiver_consensus_3280824_3278668 or gnl_DSMZ_unitig_0_quiver_consensus_41899_44052
   KEGG R03224; MetaNetX MNXR108030

78. rxn07679 (rxn07679_c0), EC 4.2.1.17
   3-Hydroxy-OPC8-CoA <-> H2O + trans-2-Enoyl-OPC8-CoA  (cytosol)
   Genes: gnl_DSMZ_unitig_0_quiver_consensus_3280824_3278668 or gnl_DSMZ_unitig_0_quiver_consensus_41899_44052
   KEGG R07889; MetaNetX MNXR111472

79. rxn07683 (rxn07683_c0), EC 4.2.1.17
   3-Hydroxy-OPC6-CoA <-> H2O + trans-2-Enoyl-OPC6-CoA  (cytosol)
   Genes: gnl_DSMZ_unitig_0_quiver_consensus_3280824_3278668 or gnl_DSMZ_unitig_0_quiver_consensus_41899_44052
   KEGG R07893; MetaNetX MNXR111476

80. rxn07687 (rxn07687_c0), EC 4.2.1.17
   3-Hydroxy-OPC4-CoA <-> H2O + trans-2-Enoyl-OPC4-CoA  (cytosol)
   Genes: gnl_DSMZ_unitig_0_quiver_consensus_3280824_3278668 or gnl_DSMZ_unitig_0_quiver_consensus_41899_44052
   KEGG R07897; MetaNetX MNXR111480

81. 3-hydroxy-5-methylhex-4-enoyl-CoA hydro-lyase (rxn07882_c0), EC 4.2.1.17
   H2O + (2E)-5-Methylhexa-2,4-dienoyl-CoA <-> 3-Hydroxy-5-methylhex-4-enoyl-CoA  (cytosol)
   Genes: gnl_DSMZ_unitig_0_quiver_consensus_3280824_3278668 or gnl_DSMZ_unitig_0_quiver_consensus_41899_44052
   KEGG R08093; MetaNetX MNXR111672

82. 3-hydroxy-5-methylhex-4-enoyl-CoA:NAD+ oxidoreductase (rxn07883_c0), EC 1.1.1.35
   NAD + 3-Hydroxy-5-methylhex-4-enoyl-CoA <-> H+ + NADH + 5-Methyl-3-oxo-4-hexenoyl-CoA  (cytosol)
   Genes: gnl_DSMZ_unitig_0_quiver_consensus_3280824_3278668 or gnl_DSMZ_unitig_0_quiver_consensus_41899_44052
   KEGG R08094; MetaNetX MNXR111673

83. 3-hydroxyacyl-CoA dehydratase (3-hydroxyoctadecanoyl-CoA) (rxn08413_c0), EC 4.2.1.17
   (S)-3-Hydroxyoctadecanoyl-CoA <-> H2O + (2E)-Octadecenoyl-CoA  (cytosol)
   Genes: gnl_DSMZ_unitig_0_quiver_consensus_3280824_3278668 or gnl_DSMZ_unitig_0_quiver_consensus_41899_44052

84. fatty-acid-CoA ligase (decanoate transport via vectoral Co-A coupling) (rxn08448_c0), EC 6.2.1.2, 6.2.1.3
   ATP [cytosol] + CoA [cytosol] + H+ [extracellular space] + Decanoate [extracellular space] -> PPi [cytosol] + 2 H+ [cytosol] + AMP [cytosol] + Decanoyl-CoA [cytosol]
   Genes: gnl_DSMZ_unitig_0_quiver_consensus_1211454_1209952 or gnl_DSMZ_unitig_0_quiver_consensus_3286483_3284906 or gnl_DSMZ_unitig_0_quiver_consensus_3289985_3288405 or gnl_DSMZ_unitig_0_quiver_consensus_516706_518142 or gnl_DSMZ_unitig_0_quiver_consensus_912892_911357

85. fatty-acid-CoA ligase (dodecanoate transport via vectoral Co-A coupling) (rxn08449_c0), EC 6.2.1.2, 6.2.1.3
   ATP [cytosol] + CoA [cytosol] + H+ [extracellular space] + ddca [extracellular space] -> PPi [cytosol] + 2 H+ [cytosol] + AMP [cytosol] + Lauroyl-CoA [cytosol]
   Genes: gnl_DSMZ_unitig_0_quiver_consensus_1211454_1209952 or gnl_DSMZ_unitig_0_quiver_consensus_3286483_3284906 or gnl_DSMZ_unitig_0_quiver_consensus_3289985_3288405 or gnl_DSMZ_unitig_0_quiver_consensus_516706_518142 or gnl_DSMZ_unitig_0_quiver_consensus_912892_911357

86. fatty-acid-CoA ligase (tetradecanoate transport via vectoral Co-A coupling) (rxn08450_c0), EC 6.2.1.2, 6.2.1.3
   ATP [cytosol] + CoA [cytosol] + H+ [extracellular space] + Myristic acid [extracellular space] -> PPi [cytosol] + 2 H+ [cytosol] + AMP [cytosol] + Myristoyl-CoA [cytosol]
   Genes: gnl_DSMZ_unitig_0_quiver_consensus_1211454_1209952 or gnl_DSMZ_unitig_0_quiver_consensus_3286483_3284906 or gnl_DSMZ_unitig_0_quiver_consensus_3289985_3288405 or gnl_DSMZ_unitig_0_quiver_consensus_516706_518142 or gnl_DSMZ_unitig_0_quiver_consensus_912892_911357

87. fatty-acid-CoA ligase (tetradecenoate transport via vectoral Co-A coupling) (rxn08451_c0), EC 6.2.1.2, 6.2.1.3
   ATP [cytosol] + CoA [cytosol] + H+ [extracellular space] + tetradecenoate [extracellular space] -> PPi [cytosol] + H+ [cytosol] + AMP [cytosol] + Tetradecenoyl-CoA [cytosol]
   Genes: gnl_DSMZ_unitig_0_quiver_consensus_1211454_1209952 or gnl_DSMZ_unitig_0_quiver_consensus_3286483_3284906 or gnl_DSMZ_unitig_0_quiver_consensus_3289985_3288405 or gnl_DSMZ_unitig_0_quiver_consensus_516706_518142 or gnl_DSMZ_unitig_0_quiver_consensus_912892_911357

88. tetradecenoyl-coa cis-trans isomerization (rxn09288_c0), EC 5.3.3.8
   Tetradecenoyl-CoA -> H+ + (2E)-Tetradecenoyl-CoA  (cytosol)
   Genes: gnl_DSMZ_unitig_0_quiver_consensus_3280824_3278668 or gnl_DSMZ_unitig_0_quiver_consensus_41899_44052

89. fatty-acid-CoA ligase (hexadecanoate transport via vectoral Co-A coupling) (rxn08452_c0), EC 6.2.1.2, 6.2.1.3
   ATP [cytosol] + CoA [cytosol] + H+ [extracellular space] + Palmitate [extracellular space] -> PPi [cytosol] + 2 H+ [cytosol] + AMP [cytosol] + Palmitoyl-CoA [cytosol]
   Genes: gnl_DSMZ_unitig_0_quiver_consensus_1211454_1209952 or gnl_DSMZ_unitig_0_quiver_consensus_3286483_3284906 or gnl_DSMZ_unitig_0_quiver_consensus_3289985_3288405 or gnl_DSMZ_unitig_0_quiver_consensus_516706_518142 or gnl_DSMZ_unitig_0_quiver_consensus_912892_911357

90. fatty-acid-CoA ligase (hexadecenoate transport via vectoral Co-A coupling) (rxn08453_c0), EC 6.2.1.2, 6.2.1.3
   ATP [cytosol] + CoA [cytosol] + H+ [extracellular space] + hexadecenoate [extracellular space] -> PPi [cytosol] + H+ [cytosol] + AMP [cytosol] + Hexadecenoyl-CoA [cytosol]
   Genes: gnl_DSMZ_unitig_0_quiver_consensus_1211454_1209952 or gnl_DSMZ_unitig_0_quiver_consensus_3286483_3284906 or gnl_DSMZ_unitig_0_quiver_consensus_3289985_3288405 or gnl_DSMZ_unitig_0_quiver_consensus_516706_518142 or gnl_DSMZ_unitig_0_quiver_consensus_912892_911357

91. hexadecenoyl-coa cis-trans isomerization (rxn08706_c0), EC 5.3.3.8
   Hexadecenoyl-CoA -> H+ + (2E)-Hexadecenoyl-CoA  (cytosol)
   Genes: gnl_DSMZ_unitig_0_quiver_consensus_3280824_3278668 or gnl_DSMZ_unitig_0_quiver_consensus_41899_44052

92. fatty-acid-CoA ligase (octadecanoate transport via vectoral Co-A coupling) (rxn08454_c0), EC 6.2.1.2, 6.2.1.3
   ATP [cytosol] + CoA [cytosol] + H+ [extracellular space] + ocdca [extracellular space] -> PPi [cytosol] + 2 H+ [cytosol] + AMP [cytosol] + strcoa [cytosol]
   Genes: gnl_DSMZ_unitig_0_quiver_consensus_1211454_1209952 or gnl_DSMZ_unitig_0_quiver_consensus_3286483_3284906 or gnl_DSMZ_unitig_0_quiver_consensus_3289985_3288405 or gnl_DSMZ_unitig_0_quiver_consensus_516706_518142 or gnl_DSMZ_unitig_0_quiver_consensus_912892_911357

93. fatty-acid-CoA ligase (octadecenoate transport via vectoral Co-A coupling) (rxn08455_c0), EC 6.2.1.2, 6.2.1.3
   ATP [cytosol] + CoA [cytosol] + H+ [extracellular space] + octadecenoate [extracellular space] -> PPi [cytosol] + H+ [cytosol] + AMP [cytosol] + Octadecenoyl-CoA [cytosol]
   Genes: gnl_DSMZ_unitig_0_quiver_consensus_1211454_1209952 or gnl_DSMZ_unitig_0_quiver_consensus_3286483_3284906 or gnl_DSMZ_unitig_0_quiver_consensus_3289985_3288405 or gnl_DSMZ_unitig_0_quiver_consensus_516706_518142 or gnl_DSMZ_unitig_0_quiver_consensus_912892_911357

94. Octadecenoyl-coa cis-trans isomerization (rxn09038_c0), EC 5.3.3.8
   Octadecenoyl-CoA -> (2E)-Octadecenoyl-CoA  (cytosol)
   Genes: gnl_DSMZ_unitig_0_quiver_consensus_3280824_3278668 or gnl_DSMZ_unitig_0_quiver_consensus_41899_44052

95. fatty-acid-CoA ligase (hexanoate transport via vectoral Co-A coupling) (rxn08456_c0), EC 6.2.1.2, 6.2.1.3
   ATP [cytosol] + CoA [cytosol] + H+ [extracellular space] + Hexanoate [extracellular space] -> PPi [cytosol] + 2 H+ [cytosol] + AMP [cytosol] + Hexanoyl-CoA [cytosol]
   Genes: gnl_DSMZ_unitig_0_quiver_consensus_1211454_1209952 or gnl_DSMZ_unitig_0_quiver_consensus_3286483_3284906 or gnl_DSMZ_unitig_0_quiver_consensus_3289985_3288405 or gnl_DSMZ_unitig_0_quiver_consensus_516706_518142 or gnl_DSMZ_unitig_0_quiver_consensus_912892_911357

96. fatty-acid-CoA ligase (octanoate transport via vectoral Co-A coupling) (rxn08457_c0), EC 6.2.1.2, 6.2.1.3
   ATP [cytosol] + CoA [cytosol] + H+ [extracellular space] + octanoate [extracellular space] -> PPi [cytosol] + 2 H+ [cytosol] + AMP [cytosol] + Octanoyl-CoA [cytosol]
   Genes: gnl_DSMZ_unitig_0_quiver_consensus_1211454_1209952 or gnl_DSMZ_unitig_0_quiver_consensus_3286483_3284906 or gnl_DSMZ_unitig_0_quiver_consensus_3289985_3288405 or gnl_DSMZ_unitig_0_quiver_consensus_516706_518142 or gnl_DSMZ_unitig_0_quiver_consensus_912892_911357

97. 3-hydroxyacyl-CoA dehydrogenase (3-oxooctadecanoyl-CoA) (rxn08700_c0), EC 1.1.1.35
   NAD + (S)-3-Hydroxyoctadecanoyl-CoA -> H+ + NADH + 3-Oxostearoyl-CoA  (cytosol)
   Genes: gnl_DSMZ_unitig_0_quiver_consensus_3280824_3278668 or gnl_DSMZ_unitig_0_quiver_consensus_41899_44052

98. 3-ketoacyl-CoA thiolase (rxn08767_c0), EC 2.3.1.9, 2.3.1.16
   CoA + 3-Oxostearoyl-CoA -> H+ + Acetyl-CoA + Palmitoyl-CoA  (cytosol)
   Genes: gnl_DSMZ_unitig_0_quiver_consensus_1499749_1501008 or gnl_DSMZ_unitig_0_quiver_consensus_2292460_2293506

99. octanoyl-CoA ligase (rxn09444_c0), EC 6.2.1.2, 6.2.1.3
   ATP + CoA + octanoate -> PPi + H+ + AMP + Octanoyl-CoA  (cytosol)
   Genes: gnl_DSMZ_unitig_0_quiver_consensus_1211454_1209952 or gnl_DSMZ_unitig_0_quiver_consensus_3286483_3284906 or gnl_DSMZ_unitig_0_quiver_consensus_3289985_3288405 or gnl_DSMZ_unitig_0_quiver_consensus_516706_518142 or gnl_DSMZ_unitig_0_quiver_consensus_912892_911357
   MetaNetX MNXR99205

100. fatty-acid--CoA ligase (octadecynoate) (rxn09447_c0), EC 6.2.1.2, 6.2.1.3
   ATP + CoA + octadecynoate -> PPi + AMP + Octadecynoyl-CoA  (cytosol)
   Genes: gnl_DSMZ_unitig_0_quiver_consensus_1211454_1209952 or gnl_DSMZ_unitig_0_quiver_consensus_3286483_3284906 or gnl_DSMZ_unitig_0_quiver_consensus_3289985_3288405 or gnl_DSMZ_unitig_0_quiver_consensus_516706_518142 or gnl_DSMZ_unitig_0_quiver_consensus_912892_911357

101. acyl-coenzyme A ligase (rxn09449_c0), EC 6.2.1.2, 6.2.1.3
   ATP + CoA + ocdca -> PPi + H+ + AMP + strcoa  (cytosol)
   Genes: gnl_DSMZ_unitig_0_quiver_consensus_1211454_1209952 or gnl_DSMZ_unitig_0_quiver_consensus_3286483_3284906 or gnl_DSMZ_unitig_0_quiver_consensus_3289985_3288405 or gnl_DSMZ_unitig_0_quiver_consensus_516706_518142 or gnl_DSMZ_unitig_0_quiver_consensus_912892_911357
   MetaNetX MNXR99164

102. acyl-coenzyme A ligase (rxn09452_c0), EC 6.2.1.2, 6.2.1.3
   ATP + CoA + ddca -> PPi + H+ + AMP + Lauroyl-CoA  (cytosol)
   Genes: gnl_DSMZ_unitig_0_quiver_consensus_1211454_1209952 or gnl_DSMZ_unitig_0_quiver_consensus_3286483_3284906 or gnl_DSMZ_unitig_0_quiver_consensus_3289985_3288405 or gnl_DSMZ_unitig_0_quiver_consensus_516706_518142 or gnl_DSMZ_unitig_0_quiver_consensus_912892_911357
   MetaNetX MNXR120051

103. fatty-acid--CoA ligase (decanoate), peroxisomal (rxn09453_c0), EC 6.2.1.2, 6.2.1.3
   ATP + CoA + Decanoate -> PPi + H+ + AMP + Decanoyl-CoA  (cytosol)
   Genes: gnl_DSMZ_unitig_0_quiver_consensus_1211454_1209952 or gnl_DSMZ_unitig_0_quiver_consensus_3286483_3284906 or gnl_DSMZ_unitig_0_quiver_consensus_3289985_3288405 or gnl_DSMZ_unitig_0_quiver_consensus_516706_518142 or gnl_DSMZ_unitig_0_quiver_consensus_912892_911357
   MetaNetX MNXR118203

104. fatty-acid--CoA ligase (Iso-C16:1) (rxn10019_c0), EC 6.2.1.2, 6.2.1.3
   ATP + CoA + Fatty acid (Iso-C16:1) <-> PPi + H+ + AMP + Iso-C16:1 CoA  (cytosol)
   Genes: gnl_DSMZ_unitig_0_quiver_consensus_1211454_1209952 or gnl_DSMZ_unitig_0_quiver_consensus_3286483_3284906 or gnl_DSMZ_unitig_0_quiver_consensus_3289985_3288405 or gnl_DSMZ_unitig_0_quiver_consensus_516706_518142 or gnl_DSMZ_unitig_0_quiver_consensus_912892_911357

105. fatty-acid--CoA ligase (anteiso-C17:1) (rxn10020_c0), EC 6.2.1.2, 6.2.1.3
   ATP + CoA + Fatty acid (Anteiso-C17:1) <-> PPi + H+ + AMP + Anteiso-C17:1 CoA  (cytosol)
   Genes: gnl_DSMZ_unitig_0_quiver_consensus_1211454_1209952 or gnl_DSMZ_unitig_0_quiver_consensus_3286483_3284906 or gnl_DSMZ_unitig_0_quiver_consensus_3289985_3288405 or gnl_DSMZ_unitig_0_quiver_consensus_516706_518142 or gnl_DSMZ_unitig_0_quiver_consensus_912892_911357

106. fatty-acid--CoA ligase (Iso-C17:1) (rxn10021_c0), EC 6.2.1.2, 6.2.1.3
   ATP + CoA + Fatty acid (Iso-C17:1) <-> PPi + H+ + AMP + Iso-C17:1 CoA  (cytosol)
   Genes: gnl_DSMZ_unitig_0_quiver_consensus_1211454_1209952 or gnl_DSMZ_unitig_0_quiver_consensus_3286483_3284906 or gnl_DSMZ_unitig_0_quiver_consensus_3289985_3288405 or gnl_DSMZ_unitig_0_quiver_consensus_516706_518142 or gnl_DSMZ_unitig_0_quiver_consensus_912892_911357

107. fatty-acid--CoA ligase (Iso-C14:0) (rxn10404_c0), EC 6.2.1.2, 6.2.1.3
   ATP + CoA + fa1 -> PPi + AMP + Iso-C14:0 CoA  (cytosol)
   Genes: gnl_DSMZ_unitig_0_quiver_consensus_1211454_1209952 or gnl_DSMZ_unitig_0_quiver_consensus_3286483_3284906 or gnl_DSMZ_unitig_0_quiver_consensus_3289985_3288405 or gnl_DSMZ_unitig_0_quiver_consensus_516706_518142 or gnl_DSMZ_unitig_0_quiver_consensus_912892_911357

108. fatty-acid--CoA ligase (anteiso-C15:0) (rxn10405_c0), EC 6.2.1.2, 6.2.1.3
   ATP + CoA + fa4 -> PPi + AMP + Anteiso-C15:0 CoA  (cytosol)
   Genes: gnl_DSMZ_unitig_0_quiver_consensus_1211454_1209952 or gnl_DSMZ_unitig_0_quiver_consensus_3286483_3284906 or gnl_DSMZ_unitig_0_quiver_consensus_3289985_3288405 or gnl_DSMZ_unitig_0_quiver_consensus_516706_518142 or gnl_DSMZ_unitig_0_quiver_consensus_912892_911357

109. fatty-acid--CoA ligase (Iso-C15:0) (rxn10406_c0), EC 6.2.1.2, 6.2.1.3
   ATP + CoA + fa3 -> PPi + AMP + Iso-C15:0 CoA  (cytosol)
   Genes: gnl_DSMZ_unitig_0_quiver_consensus_1211454_1209952 or gnl_DSMZ_unitig_0_quiver_consensus_3286483_3284906 or gnl_DSMZ_unitig_0_quiver_consensus_3289985_3288405 or gnl_DSMZ_unitig_0_quiver_consensus_516706_518142 or gnl_DSMZ_unitig_0_quiver_consensus_912892_911357

110. fatty-acid--CoA ligase (Iso-C16:0) (rxn10407_c0), EC 6.2.1.2, 6.2.1.3
   ATP + CoA + fa6 -> PPi + AMP + Iso-C16:0 CoA  (cytosol)
   Genes: gnl_DSMZ_unitig_0_quiver_consensus_1211454_1209952 or gnl_DSMZ_unitig_0_quiver_consensus_3286483_3284906 or gnl_DSMZ_unitig_0_quiver_consensus_3289985_3288405 or gnl_DSMZ_unitig_0_quiver_consensus_516706_518142 or gnl_DSMZ_unitig_0_quiver_consensus_912892_911357

111. fatty-acid--CoA ligase (Iso-C17:0) (rxn10409_c0), EC 6.2.1.2, 6.2.1.3
   ATP + CoA + fa11 -> PPi + AMP + Iso-C17:0 CoA  (cytosol)
   Genes: gnl_DSMZ_unitig_0_quiver_consensus_1211454_1209952 or gnl_DSMZ_unitig_0_quiver_consensus_3286483_3284906 or gnl_DSMZ_unitig_0_quiver_consensus_3289985_3288405 or gnl_DSMZ_unitig_0_quiver_consensus_516706_518142 or gnl_DSMZ_unitig_0_quiver_consensus_912892_911357

112. acyl coa transferase (c18:1(c9)) (rxn12282_c0), EC 6.2.1.2, 6.2.1.3
   ATP + CoA + Oleate -> PPi + H+ + AMP + cis-octadec-9-enoyl-coa  (cytosol)
   Genes: gnl_DSMZ_unitig_0_quiver_consensus_1211454_1209952 or gnl_DSMZ_unitig_0_quiver_consensus_3286483_3284906 or gnl_DSMZ_unitig_0_quiver_consensus_3289985_3288405 or gnl_DSMZ_unitig_0_quiver_consensus_516706_518142 or gnl_DSMZ_unitig_0_quiver_consensus_912892_911357
   MetaNetX MNXR122919

113. 3-Hydroxy-2-methylpropanoate:NAD+ oxidoreductase (rxn15510_c0), EC 1.1.1.35
   NAD + (2R)-3-hydroxy-2-methylpropanoate <-> H+ + NADH + (2S)-2-methyl-3-oxopropanoate  (cytosol)
   Genes: gnl_DSMZ_unitig_0_quiver_consensus_3280824_3278668 or gnl_DSMZ_unitig_0_quiver_consensus_41899_44052